Thiamine metabolism in Salmonella enterica subsp enterica serovar Paratyphi C strain
Subsystem of AGORA2 Salmonella enterica subsp enterica serovar Paratyphi C strain, a genome-scale metabolic model of Salmonella enterica subsp enterica serovar Paratyphi C strain, version 2.01. It holds 14 reactions and 20 genes.

1. 4-amino-5-hydroxymethyl-2-methylpyrimidine synthetase
   5-amino-1-(5-phospho-D-ribosyl)imidazole + H2O -> 4-Amino-5-hydroxymethyl-2-methylpyrimidine + glycolaldehyde + 0.5 O2 + phosphate  (cytosol)
   Genes: SPC_RS19860
   MetaNetX MNXR80464

2. hydroxymethylpyrimidine kinase (ATP), EC 2.7.1.49
   4-Amino-5-hydroxymethyl-2-methylpyrimidine + ATP -> 4-Amino-2-methyl-5-phosphomethylpyrimidine + ADP + H+  (cytosol)
   Genes: SPC_RS07795
   MetaNetX MNXR2985

3. phosphomethylpyrimidine kinase, EC 2.7.4.7
   4-Amino-2-methyl-5-phosphomethylpyrimidine + ATP -> 2-Methyl-4-amino-5-hydroxymethylpyrimidine diphosphate + ADP  (cytosol)
   Genes: 476213.4.1610_18.peg
   MetaNetX MNXR69768

4. thiamine-phosphate diphosphorylase, EC 2.5.1.3
   2-Methyl-4-amino-5-hydroxymethylpyrimidine diphosphate + 4-Methyl-5-(2-phosphoethyl)-thiazole + H+ -> Diphosphate + Thiamin monophosphate  (cytosol)
   Genes: SPC_RS19855
   MetaNetX MNXR55960

5. thiamine-phosphate kinase, EC 2.7.4.16
   ATP + Thiamin monophosphate -> ADP + Thiamine diphosphate  (cytosol)
   Genes: WP_000752133.1 or SPC_RS02135

6. Thiamine-phosphate diphosphorylase
   2-Methyl-4-amino-5-hydroxymethylpyrimidine diphosphate + 4-Methyl-5-[2-(phosphonooxy)ethyl]-1,3-thiazole-2-carboxylate + 2 H+ <-> CO2 + Diphosphate + Thiamin monophosphate  (cytosol)
   Genes: 476213.4.4056_5.peg

7. 4-amino-2-methyl-5-phosphomethylpyrimidine synthetase
   5-amino-1-(5-phospho-D-ribosyl)imidazole + H2O + NAD+ -> 4-Amino-2-methyl-5-phosphomethylpyrimidine + 2 Formate + 3 H+ + NADH  (cytosol)
   MetaNetX MNXR68362

8. 4-amino-2-methyl-5-phosphomethylpyrimidine synthetase
   5-amino-1-(5-phospho-D-ribosyl)imidazole + S-Adenosyl-L-methionine -> 4-Amino-2-methyl-5-phosphomethylpyrimidine + carbon monoxide + 5-Deoxyadenosine + Formate + 2 H+ + L-methionine  (cytosol)
   Genes: 476213.4.4057_16.peg

9. tRNA uracil 4-sulfurtransferase
   Adenylyl-[ThiS protein] + S-sulfanylcysteine-[IscS protein] + NADPH <-> AMP + HS-[IscS protein] + NADP+ + Thiocarboxy-[ThiS protein]  (cytosol)
   Genes: 476213.4.494_21.peg

10. Thiazole synthase
   1-deoxy-D-xylulose 5-phosphate + Iminoglycine + Thiocarboxy-[ThiS protein] <-> 2-[(2R,5Z)-2-Carboxy-4-methylthiazol-5(2H)-ylidene]ethyl phosphate + 2 H2O + H+ + [ThiS protein]  (cytosol)
   Genes: 476213.4.4053.peg

11. thiazole phosphate synthesis
   ATP + L-cysteine + 1-deoxy-D-xylulose 5-phosphate + L-tyrosine -> 4-Hydroxy-benzyl alcohol + 4-Methyl-5-(2-phosphoethyl)-thiazole + L-alanine + AMP + CO2 + H2O + H+ + Diphosphate  (cytosol)
   Genes: SPC_RS19840 and (SPC_RS19845 or WP_001166830.1) and SPC_RS19850 and unknown genes
   MetaNetX MNXR69971

12. thiamine kinase, EC 2.7.1.89
   ATP + Thiamin -> ADP + H+ + Thiamin monophosphate  (cytosol)
   Genes: WP_001257334.1 or SPC_RS12640

13. thiaminase, EC 3.5.99.2
   H2O + Thiamin -> 4-Amino-5-hydroxymethyl-2-methylpyrimidine + 4-Methyl-5-(2-hydroxyethyl)-thiazole + H+  (cytosol)
   Genes: SPC_RS03440 or WP_001237059.1
   MetaNetX MNXR5106

14. hydroxyethylthiazole kinase, EC 2.7.1.50
   4-Methyl-5-(2-hydroxyethyl)-thiazole + ATP -> 4-Methyl-5-(2-phosphoethyl)-thiazole + ADP + H+  (cytosol)
   Genes: SPC_RS07790 or WP_001182162.1
   MetaNetX MNXR2946

Genes: SPC_RS19860, 476213.4.4057_16.peg, 476213.4.4053.peg, SPC_RS07790, WP_001182162.1, SPC_RS07795, 476213.4.1610_18.peg, 476213.4.494_21.peg, SPC_RS19840, SPC_RS19845, WP_001166830.1, SPC_RS19850, WP_001257334.1, SPC_RS12640, SPC_RS03440, WP_001237059.1, WP_000752133.1, SPC_RS02135, SPC_RS19855, 476213.4.4056_5.peg